860.14 (emmamglass/ProbioticsAndWomensHealth): Glycolysis / Gluconeogenesis
Organism: Fusobacterium periodonticum
23 reactions and 25 genes.
The model file names no subsystems; reactions are grouped by the subsystem or pathway that their identifiers have in BiGG, VMH, KEGG or MetaCyc, so a group may be only a fragment of its pathway.
Gene identifiers with a prefix, such as scou:SCORR_v1c07590, appear to be sequence matches in KEGG and can belong to other species.

1. Phosphoglucomutase, EC 5.4.2.2, 5.4.2.5
   Glucose-1-phosphate <=> D-glucose-6-phosphate  (cytosol)
   Genes: scou:SCORR_v1c07590 or fpd:CTM68_00790

2. Glucose-6-Phosphate Isomerase, EC 5.1.3.15, 5.3.1.9
   D-glucose-6-phosphate <=> beta-D-Glucose 6-phosphate  (cytosol)
   Genes: fpd:CTM68_05325

3. Glucose-6-Phosphate Isomerase, EC 5.3.1.9
   beta-D-Glucose 6-phosphate <=> D-fructose-6-phosphate  (cytosol)
   Genes: fpd:CTM68_05325

4. Glucokinase, EC 2.7.1.1, 2.7.1.2
   beta-D-Glucose + ATP <=> ADP + H+ + beta-D-Glucose 6-phosphate  (cytosol)
   Genes: myl:C3E77_01360 or fpd:CTM68_09445 or bpw:WESB_1395

5. 2-Phospho-D-glycerate 2,3-phosphomutase, EC 5.4.2.1, 5.4.2.11, 5.4.2.12
   3-Phosphoglycerate <=> 2-Phospho-D-glycerate  (cytosol)
   Genes: fpd:CTM68_10025

6. 14-3-2-protein, EC 4.2.1.11
   2-Phospho-D-glycerate <=> H2O + Phosphoenolpyruvate  (cytosol)
   Genes: fpd:CTM68_05090

7. ATP:pyruvate 2-O-phosphotransferase, EC 2.7.1.40
   ADP + Phosphoenolpyruvate + H+ <=> ATP + Pyruvate  (cytosol)
   Genes: fpd:CTM68_05095

8. pyruvate synthase, EC 1.2.7.-, 1.2.7.1
   2 Oxidizedferredoxin + CoA + Pyruvate <=> 2 Reducedferredoxin + CO2 + Acetyl-CoA + H+  (cytosol)
   Genes: fpd:CTM68_08750 or fpd:CTM68_01280

9. pyruvate dehydrogenase E1 component alpha subunit, EC 1.2.4.1, 2.2.1.6, 4.1.1.1
   Pyruvate + TPP + H+ => CO2 + 2-Hydroxyethyl-ThPP  (cytosol)
   Genes: fpd:CTM68_04210 or fpd:CTM68_04215

10. ATP:oxaloacetate carboxy-lyase (transphosphorylating), EC 4.1.1.49
   ATP + Oxaloacetate <=> ADP + CO2 + Phosphoenolpyruvate  (cytosol)
   Genes: fpd:CTM68_10150

11. ATP:alpha-D-glucose 6-phosphotransferase, EC 2.7.1.1, 2.7.1.2
   ALPHA-D-GLUCOSE + ATP <=> ADP + H+ + 6-O-phosphonato-alpha-D-glucopyranose  (cytosol)
   Genes: myl:C3E77_01360 or fpd:CTM68_09445 or bpw:WESB_1395

12. RXN-6182, EC 5.3.1.9
   6-O-phosphonato-alpha-D-glucopyranose <=> 6-O-phosphonato-beta-D-fructofuranose  (cytosol)
   Genes: fpd:CTM68_05325

13. D-fructose 1,6-diphosphatase, EC 3.1.3.11
   1,6-di-O-phosphonato-beta-D-fructofuranose + H2O <=> Phosphate + 6-O-phosphonato-beta-D-fructofuranose  (cytosol)
   Genes: fpd:CTM68_07810 or fpd:CTM68_00295

14. 6-phosphofructokinase, EC 2.7.1.11
   ATP + 6-O-phosphonato-beta-D-fructofuranose <=> ADP + H+ + 1,6-di-O-phosphonato-beta-D-fructofuranose  (cytosol)
   Genes: fpd:CTM68_09100

15. 1,6-Diphosphofructose aldolase, EC 4.1.2.13
   1,6-di-O-phosphonato-beta-D-fructofuranose <=> Glycerone-phosphate + Glyceraldehyde3-phosphate  (cytosol)
   Genes: fpd:CTM68_08855

16. Triosephosphate Isomerase, EC 5.3.1.1
   Glyceraldehyde3-phosphate <=> Glycerone-phosphate  (cytosol)
   Genes: fpd:CTM68_04170

17. 3-phosphoglyceraldehyde dehydrogenase, EC 1.2.1.12, 1.2.1.59
   NAD + Phosphate + Glyceraldehyde3-phosphate <=> NADH + H+ + 1,3-Bisphospho-D-glycerate  (cytosol)
   Genes: fpd:CTM68_03030

18. 3-PGK, EC 2.7.2.3
   ATP + 3-Phosphoglycerate <=> 1,3-Bisphospho-D-glycerate + ADP  (cytosol)
   Genes: fpd:CTM68_03040 or dsd:GD606_04755

19. Protein-N(pai)-phosphohistidine:sugar N(pai)-phosphotransferase, EC 2.7.1.69
   Protein N-pros-phosphohistidine + ALPHA-D-GLUCOSE <=> Protein histidine + 6-O-phosphonato-alpha-D-glucopyranose  (cytosol)
   Genes: fpd:CTM68_07055

20. Protein-N(pai)-phosphohistidine:sugar N(pai)-phosphotransferase, EC 2.7.1.69
   Salicin + Protein N-pros-phosphohistidine <=> Salicin-6P + Protein histidine  (cytosol)
   Genes: fpd:CTM68_07055

21. Protein-N(pai)-phosphohistidine:sugar N(pai)-phosphotransferase, EC 2.7.1.69
   Ursin + Protein N-pros-phosphohistidine <=> Arbutin-6P + Protein histidine  (cytosol)
   Genes: fpd:CTM68_07055

22. Aldehyde Dehydrogenase, Putative (Aldh), EC 1.2.1.3, 1.2.1.5
   H2O + NAD + Acetaldehyde <=> NADH + Acetate + 2 H+  (cytosol)
   Genes: fpd:CTM68_06535

23. Aldose 1-epimerase, EC 5.1.3.3
   D-Glucose <=> beta-D-Glucose  (cytosol)
   Genes: fpd:CTM68_07335